CoA synthesis in Akkermansia sp KLE1798
Subsystem of AGORA2 Akkermansia sp KLE1798, a genome-scale metabolic model of Akkermansia sp KLE1798, version 2.01. It holds 10 reactions and 10 genes.

- apoprotein + CoA → acyl carrier protein + H+ + adenosine 3,5-bismonophosphate(4-) in the cytosol. acyl-carrier protein synthase (EC 2.7.8.7), encoded by HMPREF3039_RS06640. MetaNetX MNXR81542.
- 3-methyl-2-oxobutanoate + H2O + 5,10-Methylenetetrahydrofolate → 2-Dehydropantoate + 5,6,7,8-Tetrahydrofolate in the cytosol. 3-methyl-2-oxobutanoate hydroxymethyltransferase (EC 2.1.2.11), encoded by HMPREF3039_RS04135. MetaNetX MNXR3626.
- 2-Dehydropantoate + H+ + NADPH ⇌ NADP+ + (R)-Pantoate in the cytosol. 2 dehydropantoate 2 reductase (EC 1.1.1.169), encoded by HMPREF3039_RS06865 or HMPREF3039_RS09415. MetaNetX MNXR1788.
- beta-alanine + ATP + (R)-Pantoate → AMP + H+ + (R)-Pantothenate + Diphosphate in the cytosol. pantothenate synthase (EC 6.3.2.1), encoded by HMPREF3039_RS07510. MetaNetX MNXR4088.
- ATP + (R)-Pantothenate → D-4-Phosphopantothenate + ADP + H+ in the cytosol. Pantothenate Kinase (EC 2.7.1.33), encoded by HMPREF3039_RS11785. Rhea 16376; KEGG R03018; MetaNetX MNXR103050.
- D-4-Phosphopantothenate + ATP + L-cysteine → N-((R)-4-Phosphopantothenoyl)-L-cysteine + AMP + H+ + Diphosphate in the cytosol. Phosphopantothenate-Cysteine Ligase (EC 6.3.2.-, 6.3.2.5), encoded by HMPREF3039_RS07870. Rhea 25159; KEGG R04230; MetaNetX MNXR103120.
- N-((R)-4-Phosphopantothenoyl)-L-cysteine + H+ → CO2 + Pantetheine 4-phosphate in the cytosol. Phosphopantothenoylcysteine Decarboxylase (EC 4.1.1.36), encoded by HMPREF3039_RS07870 and (HMPREF3039_RS07870 or HMPREF3039_RS07830). Rhea 16796; KEGG R03269; MetaNetX MNXR103098.
- ATP + H+ + Pantetheine 4-phosphate → Dephospho-CoA + Diphosphate in the cytosol. Phosphopantetheine Adenylyltransferase (Ec 2.7.7.3), encoded by HMPREF3039_RS10680. MetaNetX MNXR4514.
- ATP + Dephospho-CoA → ADP + CoA + H+ in the cytosol. Dephospho Coenzyme A Kinase (EC 2.7.1.24), encoded by HMPREF3039_RS00215. Rhea 18248; KEGG R00130; MetaNetX MNXR97762.
- D-4-Phosphopantothenate + CTP + L-cysteine → N-((R)-4-Phosphopantothenoyl)-L-cysteine + CMP + H+ + Diphosphate in the cytosol. (R)-4-Phosphopantothenate:L-Cysteine Ligase Ec:6.3.2.5, encoded by HMPREF3039_RS07870. MetaNetX MNXR4400.